A KEGG organism pathway
Organism: Actinobacillus arthritidis (Prokaryotes > Bacteria > other Gammaproteobacteria > Actinobacillus)
The steps and any description are KEGG's general ones. This genome's genes are matched to them by orthology.

Reaction sequence 1 (genes listed for only part of it)
Step 1: Acetyl-CoA => Malonyl-CoA. ATP + Acetyl-CoA + HCO3- <=> ADP + Orthophosphate + Malonyl-CoA (R00742, EC 6.4.1.2). Catalysed by acetyl-CoA carboxylase, biotin carboxylase subunit: accC (NYR89_10755); acetyl-CoA carboxylase carboxyl transferase subunit alpha: accA (NYR89_09795).
Step 2: Malonyl-CoA => Malonyl-[acyl-carrier protein]. Malonyl-CoA + Acyl-carrier protein <=> CoA + Malonyl-[acyl-carrier protein] (R01626, EC 2.3.1.39). Catalysed by [acyl-carrier-protein] S-malonyltransferase: fabD (NYR89_07170).
Step 3: From the substrate of step 1: Acetyl-CoA => Acetyl-[acyl-carrier protein]. Reaction R01624. No gene is listed for this step.
Step 4: Acetyl-[acyl-carrier protein] + Malonyl-[acyl-carrier protein] => Acetoacetyl-[acp]. Reaction R04355. No gene is listed for this step.
- Alternative to steps 3-4: Acetyl-CoA + Malonyl-[acyl-carrier protein] => Acetoacetyl-[acp]. Acetyl-CoA + Malonyl-[acyl-carrier protein] <=> Acetoacetyl-[acp] + CoA + CO2 (R10707, EC 2.3.1.180). Catalysed by 3-oxoacyl-[acyl-carrier-protein] synthase III: NYR89_10445.

Further reactions
- Acetoacetyl-[acp] => (3R)-3-Hydroxybutanoyl-[acyl-carrier protein]. (3R)-3-Hydroxybutanoyl-[acyl-carrier protein] + NADP+ <=> Acetoacetyl-[acp] + NADPH + H+ (R04533, EC 1.1.1.100). Catalysed by 3-oxoacyl-[acyl-carrier protein] reductase: fabG (NYR89_07175).
- (3R)-3-Hydroxybutanoyl-[acyl-carrier protein] => But-2-enoyl-[acyl-carrier protein]. (3R)-3-Hydroxybutanoyl-[acyl-carrier protein] <=> But-2-enoyl-[acyl-carrier protein] + H2O (R04428, EC 4.2.1.59). Catalysed by 3-hydroxyacyl-[acyl-carrier protein] dehydratase / trans-2-decenoyl-[acyl-carrier protein] isomerase: fabA (NYR89_07590); 3-hydroxyacyl-[acyl-carrier-protein] dehydratase: fabZ (NYR89_04810).
- But-2-enoyl-[acyl-carrier protein] => Butyryl-[acp]. Butyryl-[acp] + NAD+ <=> But-2-enoyl-[acyl-carrier protein] + NADH + H+ (R04429, EC 1.3.1.9). Catalysed by enoyl-[acyl-carrier protein] reductase II: NYR89_02950.
- 3-Oxohexanoyl-[acp] => (3R)-3-Hydroxyhexanoyl-[acyl-carrier protein]. (3R)-3-Hydroxyhexanoyl-[acyl-carrier protein] + NADP+ <=> 3-Oxohexanoyl-[acp] + NADPH + H+ (R04953, EC 1.1.1.100). Catalysed by 3-oxoacyl-[acyl-carrier protein] reductase: fabG.
- (3R)-3-Hydroxyhexanoyl-[acyl-carrier protein] => trans-Hex-2-enoyl-[acp]. (3R)-3-Hydroxyhexanoyl-[acyl-carrier protein] <=> trans-Hex-2-enoyl-[acp] + H2O (R04954, EC 4.2.1.59). Catalysed by 3-hydroxyacyl-[acyl-carrier protein] dehydratase / trans-2-decenoyl-[acyl-carrier protein] isomerase: fabA; 3-hydroxyacyl-[acyl-carrier-protein] dehydratase: fabZ.
- trans-Hex-2-enoyl-[acp] => Hexanoyl-[acp]. Hexanoyl-[acp] + NAD+ <=> trans-Hex-2-enoyl-[acp] + NADH + H+ (R04955, EC 1.3.1.9). Catalysed by enoyl-[acyl-carrier protein] reductase II: NYR89_02950.
- 3-Oxooctanoyl-[acp] => (3R)-3-Hydroxyoctanoyl-[acyl-carrier protein]. (3R)-3-Hydroxyoctanoyl-[acyl-carrier protein] + NADP+ <=> 3-Oxooctanoyl-[acp] + NADPH + H+ (R04536, EC 1.1.1.100). Catalysed by 3-oxoacyl-[acyl-carrier protein] reductase: fabG.
- (3R)-3-Hydroxyoctanoyl-[acyl-carrier protein] => trans-Oct-2-enoyl-[acp]. (3R)-3-Hydroxyoctanoyl-[acyl-carrier protein] <=> trans-Oct-2-enoyl-[acp] + H2O (R04537, EC 4.2.1.59). Catalysed by 3-hydroxyacyl-[acyl-carrier protein] dehydratase / trans-2-decenoyl-[acyl-carrier protein] isomerase: fabA; 3-hydroxyacyl-[acyl-carrier-protein] dehydratase: fabZ.
- trans-Oct-2-enoyl-[acp] => Octanoyl-[acp]. Octanoyl-[acp] + NAD+ <=> trans-Oct-2-enoyl-[acp] + NADH + H+ (R04958, EC 1.3.1.9). Catalysed by enoyl-[acyl-carrier protein] reductase II: NYR89_02950.
- 3-Oxodecanoyl-[acp] => (3R)-3-Hydroxydecanoyl-[acyl-carrier protein]. (3R)-3-Hydroxydecanoyl-[acyl-carrier protein] + NADP+ <=> 3-Oxodecanoyl-[acp] + NADPH (R04534, EC 1.1.1.100). Catalysed by 3-oxoacyl-[acyl-carrier protein] reductase: fabG.
- (3R)-3-Hydroxydecanoyl-[acyl-carrier protein] => trans-Dec-2-enoyl-[acp]. (3R)-3-Hydroxydecanoyl-[acyl-carrier protein] <=> trans-Dec-2-enoyl-[acp] + H2O (R04535, EC 4.2.1.59). Catalysed by 3-hydroxyacyl-[acyl-carrier protein] dehydratase / trans-2-decenoyl-[acyl-carrier protein] isomerase: fabA; 3-hydroxyacyl-[acyl-carrier-protein] dehydratase: fabZ.
- trans-Dec-2-enoyl-[acp] => Decanoyl-[acp]. Decanoyl-[acp] + NAD+ <=> trans-Dec-2-enoyl-[acp] + NADH + H+ (R04961, EC 1.3.1.9). Catalysed by enoyl-[acyl-carrier protein] reductase II: NYR89_02950.
- 3-Oxododecanoyl-[acp] => (3R)-3-Hydroxydodecanoyl-[acyl-carrier protein]. (3R)-3-Hydroxydodecanoyl-[acyl-carrier protein] + NADP+ <=> 3-Oxododecanoyl-[acp] + NADPH + H+ (R04964, EC 1.1.1.100). Catalysed by 3-oxoacyl-[acyl-carrier protein] reductase: fabG.
- (3R)-3-Hydroxydodecanoyl-[acyl-carrier protein] => trans-Dodec-2-enoyl-[acp]. (3R)-3-Hydroxydodecanoyl-[acyl-carrier protein] <=> trans-Dodec-2-enoyl-[acp] + H2O (R04965, EC 4.2.1.59). Catalysed by 3-hydroxyacyl-[acyl-carrier protein] dehydratase / trans-2-decenoyl-[acyl-carrier protein] isomerase: fabA; 3-hydroxyacyl-[acyl-carrier-protein] dehydratase: fabZ.
- trans-Dodec-2-enoyl-[acp] => Dodecanoyl-[acyl-carrier protein]. Dodecanoyl-[acyl-carrier protein] + NAD+ <=> trans-Dodec-2-enoyl-[acp] + NADH + H+ (R04724, EC 1.3.1.9). Catalysed by enoyl-[acyl-carrier protein] reductase II: NYR89_02950.
- 3-Oxotetradecanoyl-[acp] => (3R)-3-Hydroxytetradecanoyl-[acyl-carrier protein]. (3R)-3-Hydroxytetradecanoyl-[acyl-carrier protein] + NADP+ <=> 3-Oxotetradecanoyl-[acp] + NADPH + H+ (R04566, EC 1.1.1.100). Catalysed by 3-oxoacyl-[acyl-carrier protein] reductase: fabG.
- (3R)-3-Hydroxytetradecanoyl-[acyl-carrier protein] => trans-Tetradec-2-enoyl-[acp]. (3R)-3-Hydroxytetradecanoyl-[acyl-carrier protein] <=> trans-Tetradec-2-enoyl-[acp] + H2O (R04568, EC 4.2.1.59). Catalysed by 3-hydroxyacyl-[acyl-carrier protein] dehydratase / trans-2-decenoyl-[acyl-carrier protein] isomerase: fabA; 3-hydroxyacyl-[acyl-carrier-protein] dehydratase: fabZ.
- trans-Tetradec-2-enoyl-[acp] => Tetradecanoyl-[acp]. Tetradecanoyl-[acp] + NAD+ <=> trans-Tetradec-2-enoyl-[acp] + NADH + H+ (R04966, EC 1.3.1.9). Catalysed by enoyl-[acyl-carrier protein] reductase II: NYR89_02950.
- 3-Oxohexadecanoyl-[acp] => (3R)-3-Hydroxypalmitoyl-[acyl-carrier protein]. (3R)-3-Hydroxypalmitoyl-[acyl-carrier protein] + NADP+ <=> 3-Oxohexadecanoyl-[acp] + NADPH + H+ (R04543, EC 1.1.1.100). Catalysed by 3-oxoacyl-[acyl-carrier protein] reductase: fabG.
- (3R)-3-Hydroxypalmitoyl-[acyl-carrier protein] => trans-Hexadec-2-enoyl-[acp]. (3R)-3-Hydroxypalmitoyl-[acyl-carrier protein] <=> trans-Hexadec-2-enoyl-[acp] + H2O (R04544, EC 4.2.1.59). Catalysed by 3-hydroxyacyl-[acyl-carrier protein] dehydratase / trans-2-decenoyl-[acyl-carrier protein] isomerase: fabA; 3-hydroxyacyl-[acyl-carrier-protein] dehydratase: fabZ.
- trans-Hexadec-2-enoyl-[acp] => Hexadecanoyl-[acp]. Hexadecanoyl-[acp] + NAD+ <=> trans-Hexadec-2-enoyl-[acp] + NADH + H+ (R04969, EC 1.3.1.9). Catalysed by enoyl-[acyl-carrier protein] reductase II: NYR89_02950.
- trans-Hexadec-2-enoyl-CoA <=> (S)-3-Hydroxyhexadecanoyl-CoA. (S)-3-Hydroxyhexadecanoyl-CoA <=> trans-Hexadec-2-enoyl-CoA + H2O (R04738, EC 4.2.1.17). Catalysed by 3-hydroxyacyl-CoA dehydrogenase / enoyl-CoA hydratase / 3-hydroxybutyryl-CoA epimerase: NYR89_02660.
- (S)-3-Hydroxyhexadecanoyl-CoA <=> 3-Oxopalmitoyl-CoA. (S)-3-Hydroxyhexadecanoyl-CoA + NAD+ <=> 3-Oxopalmitoyl-CoA + NADH + H+ (R04737, EC 1.1.1.35). Catalysed by 3-hydroxyacyl-CoA dehydrogenase / enoyl-CoA hydratase / 3-hydroxybutyryl-CoA epimerase: NYR89_02660.
- trans-Tetradec-2-enoyl-CoA <=> (S)-3-Hydroxytetradecanoyl-CoA. (S)-3-Hydroxytetradecanoyl-CoA <=> trans-Tetradec-2-enoyl-CoA + H2O (R04740, EC 4.2.1.17). Catalysed by 3-hydroxyacyl-CoA dehydrogenase / enoyl-CoA hydratase / 3-hydroxybutyryl-CoA epimerase: NYR89_02660.
- (S)-3-Hydroxytetradecanoyl-CoA <=> 3-Oxotetradecanoyl-CoA. (S)-3-Hydroxytetradecanoyl-CoA + NAD+ <=> 3-Oxotetradecanoyl-CoA + NADH (R04739, EC 1.1.1.35). Catalysed by 3-hydroxyacyl-CoA dehydrogenase / enoyl-CoA hydratase / 3-hydroxybutyryl-CoA epimerase: NYR89_02660.
- 2-trans-Dodecenoyl-CoA <=> (S)-3-Hydroxydodecanoyl-CoA. (S)-3-Hydroxydodecanoyl-CoA <=> 2-trans-Dodecenoyl-CoA + H2O (R04170, EC 4.2.1.17). Catalysed by 3-hydroxyacyl-CoA dehydrogenase / enoyl-CoA hydratase / 3-hydroxybutyryl-CoA epimerase: NYR89_02660.
- (S)-3-Hydroxydodecanoyl-CoA <=> 3-Oxododecanoyl-CoA. (S)-3-Hydroxydodecanoyl-CoA + NAD+ <=> 3-Oxododecanoyl-CoA + NADH + H+ (R04741, EC 1.1.1.35). Catalysed by 3-hydroxyacyl-CoA dehydrogenase / enoyl-CoA hydratase / 3-hydroxybutyryl-CoA epimerase: NYR89_02660.
- trans-Dec-2-enoyl-CoA <=> (S)-Hydroxydecanoyl-CoA. (S)-Hydroxydecanoyl-CoA <=> trans-Dec-2-enoyl-CoA + H2O (R04744, EC 4.2.1.17). Catalysed by 3-hydroxyacyl-CoA dehydrogenase / enoyl-CoA hydratase / 3-hydroxybutyryl-CoA epimerase: NYR89_02660.
- trans-Oct-2-enoyl-CoA <=> (S)-3-Hydroxyoctanoyl-CoA. (S)-3-Hydroxyoctanoyl-CoA <=> trans-Oct-2-enoyl-CoA + H2O (R04746, EC 4.2.1.17). Catalysed by 3-hydroxyacyl-CoA dehydrogenase / enoyl-CoA hydratase / 3-hydroxybutyryl-CoA epimerase: NYR89_02660.
- (S)-3-Hydroxyoctanoyl-CoA <=> 3-Oxooctanoyl-CoA. (S)-3-Hydroxyoctanoyl-CoA + NAD+ <=> 3-Oxooctanoyl-CoA + NADH + H+ (R04745, EC 1.1.1.35). Catalysed by 3-hydroxyacyl-CoA dehydrogenase / enoyl-CoA hydratase / 3-hydroxybutyryl-CoA epimerase: NYR89_02660.
- trans-Hex-2-enoyl-CoA <=> (S)-Hydroxyhexanoyl-CoA. (S)-Hydroxyhexanoyl-CoA <=> trans-Hex-2-enoyl-CoA + H2O (R04749, EC 4.2.1.17). Catalysed by 3-hydroxyacyl-CoA dehydrogenase / enoyl-CoA hydratase / 3-hydroxybutyryl-CoA epimerase: NYR89_02660.
- (S)-Hydroxyhexanoyl-CoA <=> 3-Oxohexanoyl-CoA. (S)-Hydroxyhexanoyl-CoA + NAD+ <=> 3-Oxohexanoyl-CoA + NADH + H+ (R04748, EC 1.1.1.35). Catalysed by 3-hydroxyacyl-CoA dehydrogenase / enoyl-CoA hydratase / 3-hydroxybutyryl-CoA epimerase: NYR89_02660.
- Crotonoyl-CoA <=> (S)-3-Hydroxybutanoyl-CoA. (S)-3-Hydroxybutanoyl-CoA <=> Crotonoyl-CoA + H2O (R03026, EC 4.2.1.17). Catalysed by 3-hydroxyacyl-CoA dehydrogenase / enoyl-CoA hydratase / 3-hydroxybutyryl-CoA epimerase: NYR89_02660.
- (S)-3-Hydroxybutanoyl-CoA <=> Acetoacetyl-CoA. (S)-3-Hydroxybutanoyl-CoA + NAD+ <=> Acetoacetyl-CoA + NADH + H+ (R01975, EC 1.1.1.35). Catalysed by 3-hydroxyacyl-CoA dehydrogenase / enoyl-CoA hydratase / 3-hydroxybutyryl-CoA epimerase: NYR89_02660.
- Hexadecanoic acid => Palmitoyl-CoA. ATP + Hexadecanoic acid + CoA <=> AMP + Palmitoyl-CoA + Diphosphate (R01280, EC 6.2.1.3). Catalysed by long-chain-fatty-acid---CoA ligase: fadD (NYR89_04865).
- 3-Oxostearoyl-[acp] => (3R)-3-Hydroxyoctadecanoyl-[acyl-carrier protein]. 3-Oxostearoyl-[acp] + NADPH + H+ <=> (3R)-3-Hydroxyoctadecanoyl-[acyl-carrier protein] + NADP+ (R07763, EC 1.1.1.100). Catalysed by 3-oxoacyl-[acyl-carrier protein] reductase: fabG.
- (3R)-3-Hydroxyoctadecanoyl-[acyl-carrier protein] => (2E)-Octadecenoyl-[acp]. (3R)-3-Hydroxyoctadecanoyl-[acyl-carrier protein] <=> (2E)-Octadecenoyl-[acp] + H2O (R07764, EC 2.3.1.-, 4.2.1.-). Catalysed by 3-hydroxyacyl-[acyl-carrier-protein] dehydratase: fabZ.
- (2E)-Octadecenoyl-[acp] => Octadecanoyl-[acyl-carrier protein]. (2E)-Octadecenoyl-[acp] + NADH + H+ <=> Octadecanoyl-[acyl-carrier protein] + NAD+ (R07765, EC 1.3.1.9). Catalysed by enoyl-[acyl-carrier protein] reductase II: NYR89_02950.

This pathway is Fatty acid metabolism - Actinobacillus arthritidis.
KEGG pathway aart01212
Class: Pathway map

Modules complete in this genome
- beta-Oxidation, acyl-CoA synthesis (M00086)
